# Carbon metabolism - Asterias amurensis (Northern Pacific seastar)
KEGG pathway aamu01200
Organism: Asterias amurensis (Northern Pacific seastar) (Eukaryotes > Animals > other Deuterostomes > Echinoderms)
Projected from a reference pathway through KEGG orthologs, so not all of it need apply to this organism.
Only part of this genome's gene assignments is listed here.
Class: Pathway map

## Pentose phosphate pathway (Pentose phosphate cycle) (module M00004, complete in this genome)
1) beta-D-Glucose 6-phosphate => D-Glucono-1,5-lactone 6-phosphate. beta-D-Glucose 6-phosphate + NADP+ <=> D-Glucono-1,5-lactone 6-phosphate + NADPH + H+ (R02736, EC 1.1.1.363, 1.1.1.49). Catalysed by glucose-6-phosphate 1-dehydrogenase: 139954152; hexose-6-phosphate dehydrogenase: 139942891. Alternatively: beta-D-Glucose 6-phosphate + NAD+ <=> D-Glucono-1,5-lactone 6-phosphate + NADH + H+ (R10907, EC 1.1.1.363). Catalysed by glucose-6-phosphate 1-dehydrogenase: 139954152.
2) D-Glucono-1,5-lactone 6-phosphate => 6-Phospho-D-gluconate. D-Glucono-1,5-lactone 6-phosphate + H2O <=> 6-Phospho-D-gluconate (R02035, EC 3.1.1.31). Catalysed by 6-phosphogluconolactonase: 139935075; hexose-6-phosphate dehydrogenase: 139942891.
3) 6-Phospho-D-gluconate => D-Ribulose 5-phosphate. 6-Phospho-D-gluconate + NADP+ <=> D-Ribulose 5-phosphate + CO2 + NADPH + H+ (R01528, EC 1.1.1.44). Catalysed by 6-phosphogluconate dehydrogenase: 139950608. Alternatively: 6-Phospho-D-gluconate + NAD+ <=> D-Ribulose 5-phosphate + CO2 + NADH + H+ (R10221, EC 1.1.1.343). Catalysed by 6-phosphogluconate dehydrogenase: 139950608.
4) D-Ribulose 5-phosphate <=> D-Xylulose 5-phosphate (R01529, EC 5.1.3.1). Catalysed by ribulose-phosphate 3-epimerase: 139937516.
5) From the product of step 3: D-Ribulose 5-phosphate <=> D-Ribose 5-phosphate. D-Ribose 5-phosphate <=> D-Ribulose 5-phosphate (R01056, EC 5.3.1.6). Catalysed by ribose 5-phosphate isomerase A: 139940965.
6) D-Ribose 5-phosphate + D-Xylulose 5-phosphate <=> Sedoheptulose 7-phosphate + D-Glyceraldehyde 3-phosphate. Sedoheptulose 7-phosphate + D-Glyceraldehyde 3-phosphate <=> D-Ribose 5-phosphate + D-Xylulose 5-phosphate (R01641, EC 2.2.1.1). Catalysed by transketolase: 139953806.
7) Sedoheptulose 7-phosphate + D-Glyceraldehyde 3-phosphate <=> D-Erythrose 4-phosphate + D-Fructose 6-phosphate (R08575, EC 2.2.1.2). Catalysed by transaldolase: 139939457.
8) D-Erythrose 4-phosphate + D-Xylulose 5-phosphate <=> D-Fructose 6-phosphate + D-Glyceraldehyde 3-phosphate. D-Fructose 6-phosphate + D-Glyceraldehyde 3-phosphate <=> D-Erythrose 4-phosphate + D-Xylulose 5-phosphate (R01067, EC 2.2.1.1). Catalysed by transketolase: 139953806.
9) D-Fructose 6-phosphate <=> alpha-D-Glucose 6-phosphate. alpha-D-Glucose 6-phosphate <=> D-Fructose 6-phosphate (R13199, EC 5.3.1.9). Catalysed by glucose-6-phosphate isomerase: 139935061.
10) alpha-D-Glucose 6-phosphate <=> beta-D-Glucose 6-phosphate (R02739, EC 5.3.1.9). Catalysed by glucose-6-phosphate isomerase: 139935061.

## Glycolysis (Embden-Meyerhof pathway), glucose => pyruvate (module M00001, complete in this genome)
1) alpha-D-Glucose => alpha-D-Glucose 6-phosphate. ATP + alpha-D-Glucose <=> ADP + alpha-D-Glucose 6-phosphate (R01786, EC 2.7.1.1). Catalysed by hexokinase: 139940305.
2) alpha-D-Glucose 6-phosphate <=> D-Fructose 6-phosphate. Reaction R13199 (139935061), as in step 9 of module M00004.
3) D-Fructose 6-phosphate => D-Fructose 1,6-bisphosphate. ATP + D-Fructose 6-phosphate <=> ADP + D-Fructose 1,6-bisphosphate (R00756, EC 2.7.1.11). Catalysed by 6-phosphofructokinase 1: 139950192.
4) D-Fructose 1,6-bisphosphate <=> Glycerone phosphate + D-Glyceraldehyde 3-phosphate (R01068, EC 4.1.2.13). Catalysed by fructose-bisphosphate aldolase, class I: 139938068.
5) Glycerone phosphate <=> D-Glyceraldehyde 3-phosphate. D-Glyceraldehyde 3-phosphate <=> Glycerone phosphate (R01015, EC 5.3.1.1). Catalysed by triosephosphate isomerase (TIM): 139950371.
6) D-Glyceraldehyde 3-phosphate <=> 3-Phospho-D-glyceroyl phosphate. D-Glyceraldehyde 3-phosphate + Orthophosphate + NAD+ <=> 3-Phospho-D-glyceroyl phosphate + NADH + H+ (R01061, EC 1.2.1.12). Catalysed by glyceraldehyde 3-phosphate dehydrogenase (phosphorylating): 139950596.
7) 3-Phospho-D-glyceroyl phosphate <=> 3-Phospho-D-glycerate. ATP + 3-Phospho-D-glycerate <=> ADP + 3-Phospho-D-glyceroyl phosphate (R01512, EC 2.7.2.3). Catalysed by phosphoglycerate kinase: 139936666.
8) 3-Phospho-D-glycerate <=> 2-Phospho-D-glycerate. 2-Phospho-D-glycerate <=> 3-Phospho-D-glycerate (R01518, EC 5.4.2.12). Catalysed by 2,3-bisphosphoglycerate-independent phosphoglycerate mutase: 139940373.
9) 2-Phospho-D-glycerate <=> Phosphoenolpyruvate. 2-Phospho-D-glycerate <=> Phosphoenolpyruvate + H2O (R00658, EC 4.2.1.11). Catalysed by enolase 1/2/3: 139950565; enolase 4: 139940677.
10) Phosphoenolpyruvate => Pyruvate. ATP + Pyruvate <=> ADP + Phosphoenolpyruvate (R00200, EC 2.7.1.40). Catalysed by pyruvate kinase: 139937763.

## Citrate cycle, second carbon oxidation, 2-oxoglutarate => oxaloacetate (module M00011, complete in this genome)
1) 2-Oxoglutarate + Enzyme N6-(lipoyl)lysine => [Dihydrolipoyllysine-residue succinyltransferase] S-succinyldihydrolipoyllysine. 2-Oxoglutarate + Thiamin diphosphate <=> 3-Carboxy-1-hydroxypropyl-ThPP + CO2 (R00621, EC 1.2.4.2). Catalysed by 2-oxoglutarate dehydrogenase E1 component: 139953272. Then: 3-Carboxy-1-hydroxypropyl-ThPP + Enzyme N6-(lipoyl)lysine <=> [Dihydrolipoyllysine-residue succinyltransferase] S-succinyldihydrolipoyllysine + Thiamin diphosphate (R03316, EC 1.2.4.2). Catalysed by 2-oxoglutarate dehydrogenase E1 component: 139953272. Alternatively: 2-Oxoglutarate + Enzyme N6-(lipoyl)lysine <=> [Dihydrolipoyllysine-residue succinyltransferase] S-succinyldihydrolipoyllysine + CO2 (R01700, EC 1.2.4.2). Catalysed by 2-oxoglutarate dehydrogenase E1 component: 139953272.
2) [Dihydrolipoyllysine-residue succinyltransferase] S-succinyldihydrolipoyllysine => Succinyl-CoA + Enzyme N6-(dihydrolipoyl)lysine. Succinyl-CoA + Enzyme N6-(dihydrolipoyl)lysine <=> CoA + [Dihydrolipoyllysine-residue succinyltransferase] S-succinyldihydrolipoyllysine (R02570, EC 2.3.1.61). Catalysed by 2-oxoglutarate dehydrogenase E2 component (dihydrolipoamide succinyltransferase): 139937857.
3) Enzyme N6-(dihydrolipoyl)lysine => Enzyme N6-(lipoyl)lysine. Enzyme N6-(dihydrolipoyl)lysine + NAD+ <=> Enzyme N6-(lipoyl)lysine + NADH + H+ (R07618, EC 1.8.1.4). Catalysed by dihydrolipoyl dehydrogenase: 139951567.
4) Succinyl-CoA <=> Succinate. GTP + Succinate + CoA <=> GDP + Orthophosphate + Succinyl-CoA (R00432, EC 6.2.1.4). Catalysed by succinyl-CoA synthetase alpha subunit: 139940934. Alternatively: ITP + Succinate + CoA <=> IDP + Orthophosphate + Succinyl-CoA (R00727, EC 6.2.1.4). Catalysed by succinyl-CoA synthetase alpha subunit: 139940934.
5) Succinate <=> Fumarate. Quinone + Succinate <=> Hydroquinone + Fumarate (R02164, EC 1.3.5.1). Catalysed by succinate dehydrogenase (ubiquinone) flavoprotein subunit: 139949844; succinate dehydrogenase (ubiquinone) iron-sulfur subunit: 139951109; succinate dehydrogenase (ubiquinone) cytochrome b560 subunit: 139951719; succinate dehydrogenase (ubiquinone) membrane anchor subunit: 139951318.
6) Fumarate <=> (S)-Malate. (S)-Malate <=> Fumarate + H2O (R01082, EC 4.2.1.2). Catalysed by fumarate hydratase, class I: 139950887; fumarate hydratase, class II: 139933938.
7) (S)-Malate <=> Oxaloacetate. (S)-Malate + NAD+ <=> Oxaloacetate + NADH + H+ (R00342, EC 1.1.1.37). Catalysed by malate dehydrogenase: 139946119; malate dehydrogenase: 139938191.

## Glycine cleavage system (module M00621, complete in this genome)
1) Glycine + Lipoylprotein <=> [Protein]-S8-aminomethyldihydrolipoyllysine + CO2 (R03425, EC 1.4.4.2). Catalysed by glycine cleavage system P protein (glycine dehydrogenase): 139945825.
2) [Protein]-S8-aminomethyldihydrolipoyllysine + Tetrahydrofolate <=> Dihydrolipoylprotein + 5,10-Methylenetetrahydrofolate + Ammonia (R04125, EC 2.1.2.10). Catalysed by glycine cleavage system T protein (aminomethyltransferase): 139933924.
3) Dihydrolipoylprotein => Lipoylprotein. Dihydrolipoylprotein + NAD+ <=> Lipoylprotein + NADH + H+ (R03815, EC 1.8.1.4). Catalysed by dihydrolipoyl dehydrogenase: 139951567.
4) From the substrate of step 2: Glycine + Tetrahydrofolate => Ammonia + 5,10-Methylenetetrahydrofolate. Glycine + Tetrahydrofolate + NAD+ <=> 5,10-Methylenetetrahydrofolate + Ammonia + CO2 + NADH + H+ (R01221, EC 1.4.1.27). Catalysed by glycine cleavage system P protein (glycine dehydrogenase): 139945825; dihydrolipoyl dehydrogenase: 139951567; glycine cleavage system T protein (aminomethyltransferase): 139933924; glycine cleavage system H protein: 139934470.

## Serine biosynthesis, glycerate-3P => serine (module M00020, complete in this genome)
1) 3-Phospho-D-glycerate => 3-Phosphonooxypyruvate. 3-Phospho-D-glycerate + NAD+ <=> 3-Phosphonooxypyruvate + NADH + H+ (R01513, EC 1.1.1.95). Catalysed by D-3-phosphoglycerate dehydrogenase / 2-oxoglutarate reductase: 139948625.
2) 3-Phosphonooxypyruvate => O-Phospho-L-serine. O-Phospho-L-serine + 2-Oxoglutarate <=> 3-Phosphonooxypyruvate + L-Glutamate (R04173, EC 2.6.1.52). Catalysed by phosphoserine aminotransferase: 139937481.
3) O-Phospho-L-serine => L-Serine. O-Phospho-L-serine + H2O <=> L-Serine + Orthophosphate (R00582, EC 3.1.3.3). Catalysed by phosphoserine phosphatase: 139938540.

## Citrate cycle, first carbon oxidation, oxaloacetate => 2-oxoglutarate (module M00010, complete in this genome)
1) Oxaloacetate + Acetyl-CoA <=> Citrate. Citrate + CoA <=> Acetyl-CoA + H2O + Oxaloacetate (R00351, EC 2.3.3.1). Catalysed by citrate synthase: 139949088.
2) Citrate => Isocitrate. Citrate <=> cis-Aconitate + H2O (R01325, EC 4.2.1.3). Catalysed by aconitate hydratase: 139943912. Then: Isocitrate <=> cis-Aconitate + H2O (R01900, EC 4.2.1.3). Catalysed by aconitate hydratase: 139943912. Alternatively: Citrate <=> Isocitrate (R01324, EC 4.2.1.3). Catalysed by aconitate hydratase: 139943912.
3) Isocitrate => 2-Oxoglutarate. Isocitrate + NADP+ <=> Oxalosuccinate + NADPH + H+ (R01899, EC 1.1.1.42). Catalysed by isocitrate dehydrogenase: 139942840. Then: Oxalosuccinate <=> 2-Oxoglutarate + CO2 (R00268, EC 1.1.1.42). Catalysed by isocitrate dehydrogenase: 139942840. Alternatively: Isocitrate + NADP+ <=> 2-Oxoglutarate + CO2 + NADPH + H+ (R00267, EC 1.1.1.42). Catalysed by isocitrate dehydrogenase: 139942840.

## Propanoyl-CoA metabolism, propanoyl-CoA => succinyl-CoA (module M00741, complete in this genome)
1) Propanoyl-CoA => (S)-Methylmalonyl-CoA. ATP + Propanoyl-CoA + HCO3- <=> ADP + Orthophosphate + (S)-Methylmalonyl-CoA (R01859, EC 6.4.1.3). Catalysed by propionyl-CoA carboxylase alpha subunit: 139945056; propionyl-CoA carboxylase beta subunit: 139944871.
2) (S)-Methylmalonyl-CoA => (R)-Methylmalonyl-CoA. (R)-Methylmalonyl-CoA <=> (S)-Methylmalonyl-CoA (R02765, EC 5.1.99.1). Catalysed by methylmalonyl-CoA/ethylmalonyl-CoA epimerase: 139942204.
3) (R)-Methylmalonyl-CoA <=> Succinyl-CoA (R00833, EC 5.4.99.2). Catalysed by methylmalonyl-CoA mutase: 139948921.

## Reductive pentose phosphate cycle (Calvin cycle) (module M00165, partly present)
1) CO2 + D-Ribulose 1,5-bisphosphate => 3-Phospho-D-glycerate. Reaction R00024.
2) 3-Phospho-D-glycerate <=> 3-Phospho-D-glyceroyl phosphate. Reaction R01512 (139936666), as in step 7 of module M00001.
3) 3-Phospho-D-glyceroyl phosphate <=> D-Glyceraldehyde 3-phosphate. Reaction R01061 (139950596), as in step 6 of module M00001.
4) D-Glyceraldehyde 3-phosphate <=> Glycerone phosphate. Reaction R01015 (139950371), as in step 5 of module M00001.
5) D-Glyceraldehyde 3-phosphate + Glycerone phosphate <=> D-Fructose 1,6-bisphosphate. Reaction R01068 (139938068), as in step 4 of module M00001.
6) D-Fructose 1,6-bisphosphate => D-Fructose 6-phosphate. D-Fructose 1,6-bisphosphate + H2O <=> D-Fructose 6-phosphate + Orthophosphate (R00762, EC 3.1.3.11). Catalysed by fructose-1,6-bisphosphatase I: 139941960.
7) D-Fructose 6-phosphate + D-Glyceraldehyde 3-phosphate <=> D-Erythrose 4-phosphate + D-Xylulose 5-phosphate. Reaction R01067 (139953806), as in step 8 of module M00004.
8) D-Erythrose 4-phosphate + Glycerone phosphate => Sedoheptulose 1,7-bisphosphate. Sedoheptulose 1,7-bisphosphate <=> Glycerone phosphate + D-Erythrose 4-phosphate (R01829, EC 4.1.2.13). Catalysed by fructose-bisphosphate aldolase, class I: 139938068.
9) From the product of step 7: D-Erythrose 4-phosphate + D-Fructose 6-phosphate <=> Sedoheptulose 7-phosphate + D-Glyceraldehyde 3-phosphate. Reaction R08575 (139939457), as in step 7 of module M00004.
10) From the product of step 8: Sedoheptulose 1,7-bisphosphate => Sedoheptulose 7-phosphate. Reaction R01845.
11) Sedoheptulose 7-phosphate + D-Glyceraldehyde 3-phosphate <=> D-Ribose 5-phosphate + D-Xylulose 5-phosphate. Reaction R01641 (139953806), as in step 6 of module M00004.
12) D-Ribose 5-phosphate <=> D-Ribulose 5-phosphate. Reaction R01056 (139940965), as in step 5 of module M00004.
13) From the product of step 11: D-Xylulose 5-phosphate <=> D-Ribulose 5-phosphate. Reaction R01529 (139937516), as in step 4 of module M00004.
14) D-Ribulose 5-phosphate => D-Ribulose 1,5-bisphosphate. Reaction R01523.

## Photorespiration (module M00532, partly present)
1) D-Ribulose 1,5-bisphosphate => 2-Phosphoglycolate + 3-Phospho-D-glycerate. Reaction R03140.
2) 2-Phosphoglycolate => Glycolate. 2-Phosphoglycolate + H2O <=> Glycolate + Orthophosphate (R01334, EC 3.1.3.18). Catalysed by phosphoglycolate phosphatase: 139953920.
3) Glycolate + Oxygen <=> Glyoxylate + Hydrogen peroxide (R00475, EC 1.1.3.15). Catalysed by (S)-2-hydroxy-acid oxidase: 139934964, 139941524.
4) Hydrogen peroxide => Oxygen. 2 Hydrogen peroxide <=> Oxygen + 2 H2O (R00009, EC 1.11.1.6). Catalysed by catalase: 139939429.
5) From the product of step 3: Glyoxylate + L-Glutamate => 2-Oxoglutarate + Glycine. Glycine + 2-Oxoglutarate <=> Glyoxylate + L-Glutamate (R00372, EC 2.6.1.44). Catalysed by alanine-glyoxylate transaminase / (R)-3-amino-2-methylpropionate-pyruvate transaminase: 139935102; alanine-glyoxylate transaminase / serine-glyoxylate transaminase / serine-pyruvate transaminase: 139950881.
- Alternative to step 5: Glyoxylate => Glycine. L-Alanine + Glyoxylate <=> Pyruvate + Glycine (R00369, EC 2.6.1.44). Catalysed by alanine-glyoxylate transaminase / (R)-3-amino-2-methylpropionate-pyruvate transaminase: 139935102; alanine-glyoxylate transaminase / serine-glyoxylate transaminase / serine-pyruvate transaminase: 139950881.
6) Glycine => L-Serine. Reaction R00945.
7) L-Serine + Glyoxylate <=> Hydroxypyruvate + Glycine (R00588, EC 2.6.1.45). Catalysed by alanine-glyoxylate transaminase / serine-glyoxylate transaminase / serine-pyruvate transaminase: 139950881.
8) Hydroxypyruvate => D-Glycerate. Reaction R01388 or R01392.
9) D-Glycerate => 3-Phospho-D-glycerate. Reaction R01514.
10) From the product of step 7: Glycine => Ammonia. Reaction R01221 (139945825, 139951567, 139933924, 139934470), as in step 4 of module M00621.

## Malonate semialdehyde pathway, propanoyl-CoA => acetyl-CoA (module M00013, partly present)
1) Propanoyl-CoA => Propenoyl-CoA. Electron-transferring flavoprotein + Propanoyl-CoA <=> Reduced electron-transferring flavoprotein + Propenoyl-CoA (R04432, EC 1.3.8.1). Catalysed by butyryl-CoA dehydrogenase: 139938410. Alternatively: Propanoyl-CoA + Oxygen <=> Propenoyl-CoA + Hydrogen peroxide (R12356, EC 1.3.3.6). Catalysed by acyl-CoA oxidase: 139949859.
2) Propenoyl-CoA => 3-Hydroxypropionyl-CoA. 3-Hydroxypropionyl-CoA <=> Propenoyl-CoA + H2O (R03045, EC 4.2.1.17). Catalysed by enoyl-CoA hydratase: 139944228.
3) 3-Hydroxypropionyl-CoA => 3-Hydroxypropanoate. 3-Hydroxypropanoate + CoA <=> 3-Hydroxypropionyl-CoA + H2O (R03158, EC 3.1.2.4). Catalysed by 3-hydroxyisobutyryl-CoA hydrolase: 139936985.
4) 3-Hydroxypropanoate => 3-Oxopropanoate. Reaction R01608.
5) 3-Oxopropanoate => Acetyl-CoA. 3-Oxopropanoate + CoA + NAD+ <=> Acetyl-CoA + CO2 + NADH + H+ (R00705, EC 1.2.1.18, 1.2.1.27). Catalysed by malonate-semialdehyde dehydrogenase (acetylating) / methylmalonate-semialdehyde dehydrogenase: 139946647. Alternatively: 3-Oxopropanoate + CoA + NADP+ <=> Acetyl-CoA + CO2 + NADPH + H+ (R00706, EC 1.2.1.18). Catalysed by malonate-semialdehyde dehydrogenase (acetylating) / methylmalonate-semialdehyde dehydrogenase: 139946647.

## Further reactions
- Crotonoyl-CoA <=> (S)-3-Hydroxybutanoyl-CoA. (S)-3-Hydroxybutanoyl-CoA <=> Crotonoyl-CoA + H2O (R03026, EC 4.2.1.17). Catalysed by enoyl-CoA hydratase: 139944228.
- (2S)-Ethylmalonyl-CoA <=> (2R)-Ethylmalonyl-CoA (R09979, EC 5.1.99.1). Catalysed by methylmalonyl-CoA/ethylmalonyl-CoA epimerase: 139942204.
- Pyruvate => Oxaloacetate. ATP + Pyruvate + HCO3- <=> ADP + Orthophosphate + Oxaloacetate (R00344, EC 6.4.1.1). Catalysed by pyruvate carboxylase: 139941545.
- D-Glycerate => 2-Phospho-D-glycerate. D-Glycerate + ATP <=> 2-Phospho-D-glycerate + ADP (R08572, EC 2.7.1.165). Catalysed by glycerate 2-kinase: 139934011.
- Oxaloacetate <=> L-Aspartate. L-Aspartate + 2-Oxoglutarate <=> Oxaloacetate + L-Glutamate (R00355, EC 2.6.1.1). Catalysed by aspartate aminotransferase, cytoplasmic: 139940436; aspartate aminotransferase, mitochondrial: 139934610.
- Pyruvate <=> L-Alanine. L-Alanine + 2-Oxoglutarate <=> Pyruvate + L-Glutamate (R00258, EC 2.6.1.2). Catalysed by alanine transaminase: 139934907.
- Glycerone => Glycerone phosphate. ATP + Glycerone <=> ADP + Glycerone phosphate (R01011, EC 2.7.1.29). Catalysed by triose/dihydroxyacetone kinase / FAD-AMP lyase (cyclizing): 139936253.
- (S)-Malate <=> Pyruvate + CO2. (S)-Malate + NADP+ <=> Pyruvate + CO2 + NADPH + H+ (R00216, EC 1.1.1.40). Catalysed by malate dehydrogenase (oxaloacetate-decarboxylating)(NADP+): 139947012.
- O-Acetyl-L-serine + Hydrogen sulfide => L-Cysteine. O-Acetyl-L-serine + Hydrogen sulfide <=> L-Cysteine + Acetate (R00897, EC 2.5.1.47). Catalysed by cysteine synthase: 139935481.
- D-Ribose 5-phosphate <=> 5-Phospho-alpha-D-ribose 1-diphosphate. ATP + D-Ribose 5-phosphate <=> AMP + 5-Phospho-alpha-D-ribose 1-diphosphate (R01049, EC 2.7.6.1). Catalysed by ribose-phosphate pyrophosphokinase: 139935965.
- 2-Oxoglutarate <=> L-Glutamate. L-Glutamate + NADP+ + H2O <=> 2-Oxoglutarate + Ammonia + NADPH + H+ (R00248, EC 1.4.1.3). Catalysed by glutamate dehydrogenase (NAD(P)+): 139952934.
- Pyruvate => Acetyl-CoA. Pyruvate + CoA + NAD+ <=> Acetyl-CoA + CO2 + NADH + H+ (R00209, EC 1.2.1.104). Catalysed by pyruvate dehydrogenase E1 component subunit alpha: 139947487; pyruvate dehydrogenase E1 component subunit beta: 139933826; dihydrolipoyl dehydrogenase: 139951567; pyruvate dehydrogenase E2 component (dihydrolipoyllysine-residue acetyltransferase): 139949637.
- Butanoyl-CoA => Crotonoyl-CoA. Butanoyl-CoA + FAD <=> FADH2 + Crotonoyl-CoA (R01175, EC 1.3.3.6, 1.3.8.1). Catalysed by acyl-CoA oxidase: 139949859; butyryl-CoA dehydrogenase: 139938410.
- 2-Oxoglutarate => Succinyl-CoA. 2-Oxoglutarate + CoA + NAD+ <=> Succinyl-CoA + CO2 + NADH + H+ (R08549, EC 1.2.1.105). Catalysed by 2-oxoglutarate dehydrogenase E1 component: 139953272; dihydrolipoyl dehydrogenase: 139951567; 2-oxoglutarate dehydrogenase E2 component (dihydrolipoamide succinyltransferase): 139937857.
- alpha-D-Glucose 6-phosphate <=> beta-D-Fructose 6-phosphate (R02740, EC 5.3.1.9). Catalysed by glucose-6-phosphate isomerase: 139935061.
- L-Serine => Ammonia + Pyruvate. L-Serine <=> Pyruvate + Ammonia (R00220, EC 4.3.1.17, 4.3.1.19). Catalysed by threonine dehydratase: 139946003; L-serine/L-threonine ammonia-lyase: 139939073.
- Ammonia => Carbamoyl phosphate. 2 ATP + Ammonia + CO2 + H2O <=> 2 ADP + Orthophosphate + Carbamoyl phosphate (R00149, EC 6.3.4.16). Catalysed by carbamoyl-phosphate synthase (ammonia): 139939518.
- D-Gluconic acid => 6-Phospho-D-gluconate. ATP + D-Gluconic acid <=> ADP + 6-Phospho-D-gluconate (R01737, EC 2.7.1.12). Catalysed by gluconokinase: 139941333.
- Formaldehyde => Formate. S-Formylglutathione + H2O <=> Formate + Glutathione (R00527, EC 3.1.2.12). Catalysed by S-formylglutathione hydrolase: 139944887.
- Formaldehyde => Formate. S-(Hydroxymethyl)glutathione + NAD+ <=> S-Formylglutathione + NADH + H+ (R06983, EC 1.1.1.284). Catalysed by S-(hydroxymethyl)glutathione dehydrogenase / alcohol dehydrogenase: 139952984.
- D-Glucono-1,5-lactone => D-Gluconic acid. D-Glucono-1,5-lactone + H2O <=> D-Gluconic acid (R01519, EC 3.1.1.17). Catalysed by gluconolactonase: 139948469.

## Modules complete in this genome
- Serine biosynthesis, glycerate-3P => serine (M00020)
- Citrate cycle, first carbon oxidation, oxaloacetate => 2-oxoglutarate (M00010)
- Citrate cycle, second carbon oxidation, 2-oxoglutarate => oxaloacetate (M00011)
- Glycolysis, core module involving three-carbon compounds (M00002)
- Pentose phosphate pathway (Pentose phosphate cycle) (M00004)
- PRPP biosynthesis, ribose-5P => PRPP (M00005)
- Pentose phosphate pathway, oxidative phase, glucose-6P => ribulose-5P (M00006)
- Glycolysis (Embden-Meyerhof pathway), glucose => pyruvate (M00001)
- Pentose phosphate pathway, non-oxidative phase, fructose-6P => ribose-5P (M00007)
- Propanoyl-CoA metabolism, propanoyl-CoA => succinyl-CoA (M00741)
- Glycine cleavage system (M00621)
- Pyruvate oxidation, pyruvate => acetyl-CoA (M00307)
